GCA_900475675.1 (dienerlab/2026_strain_course): trehalose biosynthesis IV
Organism: an organism or community that the file does not name
3 reactions and 1 gene.

1. Maltose alpha-D-glucosylmutase (rxn01134_c0), EC 5.4.99.16
   Maltose <-> TRHL  (cytosol)
   Genes: LS483403_1_185

2. Maltose alpha-D-glucosylmutase (rxn15225_c0), EC 5.4.99.16
   alpha-Maltose <-> TRHL  (cytosol)
   Genes: LS483403_1_185

3. Maltose alpha-D-glucosylmutase (rxn15226_c0), EC 5.4.99.16
   beta-Maltose <-> TRHL  (cytosol)
   Genes: LS483403_1_185